Cardiolipin Biosynthesis CL(12:0/13:0/i-15:0/i-21:0) (SMP0189820)

Organism: Homo sapiens
Category: Metabolite Pathway / Metabolic

Summary
Cardiolipin (CL) is an important component of the inner mitochondrial membrane where it constitutes about 20% of the total lipid composition. It is essential for the optimal function of numerous enzymes that are involved in mitochondrial energy metabolism (Wikipedia). Cardiolipin biosynthesis occurs mainly in the mitochondria, but there also exists an alternative synthesis route for CDP-diacylglycerol that takes place in the endoplasmic reticulum. This second route may supplement this pathway. All membrane-localized enzymes are coloured dark green in the image. First, dihydroxyacetone phosphate (or glycerone phosphate) from glycolysis is used by the cytosolic enzyme glycerol-3-phosphate dehydrogenase [NAD(+)] to synthesize sn-glycerol 3-phosphate. Second, the mitochondrial outer membrane enzyme glycerol-3-phosphate acyltransferase esterifies an acyl-group to the sn-1 position of sn-glycerol 3-phosphate to form 1-acyl-sn-glycerol 3-phosphate (lysophosphatidic acid or LPA). Third, the enzyme 1-acyl-sn-glycerol-3-phosphate acyltransferase converts LPA into phosphatidic acid (PA or 1,2-diacyl-sn-glycerol 3-phosphate) by esterifying an acyl-group to the sn-2 position of the glycerol backbone. PA is then transferred to the inner mitochondrial membrane to continue cardiolipin synthesis. Fourth, magnesium-dependent phosphatidate cytidylyltransferase catalyzes the conversion of PA into CDP-diacylglycerol. Fifth, CDP-diacylglycerol--glycerol-3-phosphate 3-phosphatidyltransferase synthesizes phosphatidylglycerophosphate (PGP). Sixth, phosphatidylglycerophosphatase and protein-tyrosine phosphatase dephosphorylates PGP to form phosphatidylglycerol (PG). Last, cardiolipin synthase catalyzes the synthesis of cardiolipin by transferring a phosphatidyl group from a second CDP-diacylglycerol to PG. It requires a divalent metal cation cofactor.

Proteins
Glycerol-3-phosphate dehydrogenase [NAD(+)], cytoplasmic (GPD1, P21695); 1-Acyl-sn-glycerol-3-phosphate acyltransferase epsilon (AGPAT5, Q9NUQ2); Phosphatidate cytidylyltransferase 2 (CDS2, O95674); CDP-diacylglycerol--glycerol-3-phosphate 3-phosphatidyltransferase, mitochondrial (PGS1, Q32NB8); Phosphatidylglycerophosphatase and protein-tyrosine phosphatase 1 (PTPMT1, Q8WUK0); Cardiolipin synthase (CRLS1, Q9UJA2); Glycerol-3-phosphate acyltransferase

Genes in the diagram
GPAM

Metabolites
CDP-DG(i-15:0/i-21:0); Coenzyme A; Cytidine monophosphate; Cytidine triphosphate; Dihydroxyacetone phosphate; Glycerol 3-phosphate; Hydrogen Ion; Lauroyl-CoA; LysoPA(12:0/0:0); NAD; NADH; PG(16:0/16:0); Phosphate; Pyrophosphate; Tridecanoyl-CoA; Water

Reactions among these elements
1. Dihydroxyacetone phosphate + NADH => Glycerol 3-phosphate + NAD; catalysed by Glycerol-3-phosphate dehydrogenase [NAD(+)], cytoplasmic (GPD1)
2. Lauroyl-CoA + Glycerol 3-phosphate => Coenzyme A + LysoPA(12:0/0:0); catalysed by Glycerol-3-phosphate acyltransferase (GPAM), glycerol-3-phosphate acyltransferase

References
PMID 16678169, PMID 21173190, PMID 22409430, PMID 16460752, PMID 24549054, PMID 7772607, PMID 14702039, PMID 17974005